Phospholipid Biosynthesis CL(10:0/18:1(9Z)/10:0/18:1(9Z)) (SMP0565673)

Organism: Escherichia coli APEC O1
Category: Metabolite Pathway / Metabolic

Description:
Phospholipids are membrane components in E. coli. The major phospholipids of E. coli are phosphatidylethanolamine, phosphatidylglycerol, and cardiolipin. All phospholipids contain sn-glycerol-3-phosphate esterified with fatty acids at the sn-1 and sn-2 positions. The reaction starts from a glycerone phosphate (dihydroxyacetone phosphate) produced in glycolysis. The glycerone phosphate is transformed into an sn-glycerol 3-phosphate (glycerol 3 phosphate) by NADPH-driven glycerol-3-phosphate dehydrogenase. sn-Glycerol 3-phosphate is transformed to a 1-acyl-sn-glycerol 3-phosphate (lysophosphatidic acid). This can be achieved by an sn-glycerol-3-phosphate acyltransferase that interacts either with a long-chain acyl-CoA or with an acyl-[acp]. The 1-acyl-sn-glycerol 3-phosphate is transformed into a 1,2-diacyl-sn-glycerol 3-phosphate (phosphatidic acid) through a 1-acylglycerol-3-phosphate O-acyltransferase. This compound is then converted into a CPD-diacylglycerol through a CTP phosphatidate cytididyltransferase. CPD-diacylglycerol can be transformed either into an L-1-phosphatidylserine or an L-1-phosphatidylglycerol-phosphate through a phosphatidylserine synthase or a phosphatidylglycerophosphate synthase, respectively. The L-1-phosphatidylserine transforms into L-1-phosphatidylethanolamine through a phosphatidylserine decarboxylase. On the other hand, L-1-phosphatidylglycerol-phosphate gets transformed into an L-1-phosphatidyl-glycerol through a phosphatidylglycerophosphatase. These 2 products combine to produce a cardiolipin and an ethanolamine. The L-1 phosphatidyl-glycerol can also interact with cardiolipin synthase resulting in a glycerol and a cardiolipin.

References:
PMID 8041620, PMID 9278503, PMID 16738553, PMID 10074094, PMID 6251087, PMID 6997313, PMID 1557036, PMID 2995358, PMID 2002065, PMID 9205837, PMID 3042771, PMID 7610040, PMID 3003065, PMID 8195097, PMID 9097040, PMID 2846511, PMID 8940025